Lactobacillus backii strain L101 (Tjmoutinho/Lactobacillus): Pyrimidine metabolism
Organism: Loigolactobacillus backii
41 reactions and 39 genes.
The model file names no subsystems; reactions are grouped by the subsystem or pathway that their identifiers have in BiGG, VMH, KEGG or MetaCyc, so a group may be only a fragment of its pathway.

reaction | equation | compartment | EC | gene rule | PMID
ATP:CMP phosphotransferase | ATP + CMP + H+ <=> ADP + CDP | cytosol | 2.7.4.14, 2.7.4.25 | 375175__SBML_DOT&SBML_DOT__peg_._744 | -
2'-Deoxycytidine diphosphate:oxidized-thioredoxin 2'-oxidoreductase | CDP + trdrd => H2O + dCDP + trdox | cytosol | 1.17.4.1 | 375175__SBML_DOT&SBML_DOT__peg_._1874 and 375175__SBML_DOT&SBML_DOT__peg_._898 and 375175__SBML_DOT&SBML_DOT__peg_._899 | -
ATP:dCMP phosphotransferase | ATP + H+ + dCMP <=> ADP + dCDP | cytosol | 2.7.4.14, 2.7.4.25 | 375175__SBML_DOT&SBML_DOT__peg_._744 | -
NADPH:oxidized-thioredoxin oxidoreductase | NADPH + H+ + trdox <=> NADP + trdrd | cytosol | 1.6.4.5, 1.8.1.9 | 375175__SBML_DOT&SBML_DOT__peg_._148 or 375175__SBML_DOT&SBML_DOT__peg_._1626 | -
2'-Deoxyuridine 5'-triphosphate:oxydized-thioredoxin 2'-oxidoreductase | CTP + trdrd => H2O + dCTP + trdox | cytosol | 1.17.4.2 | 375175__SBML_DOT&SBML_DOT__peg_._1265 | -
2'-Deoxyuridine 5'-triphosphate:oxydized-thioredoxin 2'-oxidoreductase | UTP + trdrd => H2O + dUTP + trdox | cytosol | 1.17.4.2 | 375175__SBML_DOT&SBML_DOT__peg_._1265 | -
dUTP nucleotidohydrolase | H2O + dUTP => PPi + 2 H+ + dUMP | cytosol | 3.6.1.19, 3.6.1.23 | 375175__SBML_DOT&SBML_DOT__peg_._1487 or 375175__SBML_DOT&SBML_DOT__peg_._843 | -
ATP:deoxyuridine 5'-phosphotransferase | ATP + Deoxyuridine <=> ADP + H+ + dUMP | cytosol | 2.7.1.21 | 375175__SBML_DOT&SBML_DOT__peg_._1665 | -
ATP:dUMP phosphotransferase | ATP + H+ + dUMP <=> ADP + dUDP | cytosol | 2.7.4.4, 2.7.4.9 | 375175__SBML_DOT&SBML_DOT__peg_._221 | -
5,10-Methylenetetrahydrofolate:dUMP C-methyltransferase | 5-10-Methylenetetrahydrofolate + dUMP => dTMP + Dihydrofolate | cytosol | 2.1.1.45 | 375175__SBML_DOT&SBML_DOT__peg_._528 | -
ATP:thymidine 5'-phosphotransferase | ATP + Thymidine <=> ADP + H+ + dTMP | cytosol | 2.7.1.21 | 375175__SBML_DOT&SBML_DOT__peg_._1665 | -
ATP:dTMP phosphotransferase | ATP + H+ + dTMP <=> ADP + dTDP | cytosol | 2.7.4.12, 2.7.4.13, 2.7.4.9 | 375175__SBML_DOT&SBML_DOT__peg_._913 | -
2'-Deoxyuridine 5'-diphosphate:oxidized-thioredoxin 2'-oxidoreductase | UDP + trdrd => H2O + dUDP + trdox | cytosol | 1.17.4.1 | 375175__SBML_DOT&SBML_DOT__peg_._1874 and 375175__SBML_DOT&SBML_DOT__peg_._898 and 375175__SBML_DOT&SBML_DOT__peg_._899 | -
dCMP aminohydrolase | H2O + H+ + dCMP => NH3 + dUMP | cytosol | 3.5.4.12 | 375175__SBML_DOT&SBML_DOT__peg_._1587 | -
(S)-Dihydroorotate amidohydrolase | H2O + S-Dihydroorotate <=> H+ + N-Carbamoyl-L-aspartate | cytosol | 3.5.2.3 | 375175__SBML_DOT&SBML_DOT__peg_._1920 | -
ITP:cytidine 5'-phosphotransferase | ITP + Cytidine <=> CMP + H+ + IDP | cytosol | 2.7.1.48 | 375175__SBML_DOT&SBML_DOT__peg_._744 | -
ITP:uridine 5'-phosphotransferase | ITP + Uridine <=> H+ + IDP + UMP | cytosol | 2.7.1.48 | 375175__SBML_DOT&SBML_DOT__peg_._862 | -
GTP:uridine 5'-phosphotransferase | GTP + Uridine <=> GDP + H+ + UMP | cytosol | 2.7.1.48 | 375175__SBML_DOT&SBML_DOT__peg_._862 | -
ATP:UMP phosphotransferase | ATP + H+ + UMP <=> ADP + UDP | cytosol | 2.7.4.14, 2.7.4.22, 2.7.4.4 | 375175__SBML_DOT&SBML_DOT__peg_._675 or 375175__SBML_DOT&SBML_DOT__peg_._221 | -
ATP:uridine 5'-phosphotransferase | ATP + Uridine <=> ADP + H+ + UMP | cytosol | 2.7.1.48 | 375175__SBML_DOT&SBML_DOT__peg_._862 | -
GTP:cytidine 5'-phosphotransferase | GTP + Cytidine <=> GDP + CMP + H+ | cytosol | 2.7.1.-, 2.7.1.48 | 375175__SBML_DOT&SBML_DOT__peg_._862 | -
2',3'-Cyclic CMP 3'-nucleotidohydrolase | H2O + 2',3'-Cyclic CMP => H+ + 3'-CMP | cytosol | 3.1.4.16 | 375175__SBML_DOT&SBML_DOT__peg_._1377 | -
5,6-Dihydrouracil:NAD+ oxidoreductase | NAD + Hydrouracil <=> NADH + H+ + Uracil | cytosol | 1.3.1.1 | 375175__SBML_DOT&SBML_DOT__peg_._501 | -
uracil hydro-lyase (adding D-ribose 5-phosphate;pseudouridine-5'-phosphate-forming) | Uracil + ribose-5-phosphate => H2O + Pseudouridine 5'-phosphate | cytosol | 3.2.-.-, 4.2.1.70 | (375175__SBML_DOT&SBML_DOT__peg_._1054 or 375175__SBML_DOT&SBML_DOT__peg_._1924 or 375175__SBML_DOT&SBML_DOT__peg_._2543) and 375175__SBML_DOT&SBML_DOT__peg_._2549 and 375175__SBML_DOT&SBML_DOT__peg_._749 | -
UMP:diphosphate phospho-alpha-D-ribosyltransferase | Uracil + PRPP => PPi + H+ + UMP | cytosol | 2.4.2.9 | 375175__SBML_DOT&SBML_DOT__peg_._1670 and 375175__SBML_DOT&SBML_DOT__peg_._1923 | -
Uridine:phosphate alpha-D-ribosyltransferase | Phosphate + Uridine <=> Uracil + Ribose 1-phosphate | cytosol | 2.4.2.2, 2.4.2.3 | 375175__SBML_DOT&SBML_DOT__peg_._1513 | -
deoxyuridine:orthophosphate 2-deoxy-D-ribosyltransferase | Phosphate + Deoxyuridine <=> Uracil + deoxyribose-1-phosphate | cytosol | 2.4.2.1, 2.4.2.23, 2.4.2.3 | 375175__SBML_DOT&SBML_DOT__peg_._1513 | -
Cytidine:orthophosphate alpha-D-ribosyltransferase | Phosphate + Cytidine <=> Cytosine + Ribose 1-phosphate | cytosol | 2.4.2.2 | 375175__SBML_DOT&SBML_DOT__peg_._1513 | -
2',3'-Cyclic UMP 3'-nucleotidohydrolase | H2O + 2',3'-Cyclic UMP => H+ + 3'-UMP | cytosol | 3.1.4.16 | 375175__SBML_DOT&SBML_DOT__peg_._1377 | -
UTP:L-glutamine amido-ligase (ADP-forming) | H2O + ATP + L-Glutamine + UTP => ADP + Phosphate + L-Glutamate + CTP + 2 H+ | cytosol | 6.3.4.2 | 375175__SBML_DOT&SBML_DOT__peg_._285 or 375175__SBML_DOT&SBML_DOT__peg_._154 | -
UTP:ammonia ligase(ADP-forming) | ATP + NH3 + UTP <=> ADP + Phosphate + CTP + 2 H+ | cytosol | 6.3.4.2 | 375175__SBML_DOT&SBML_DOT__peg_._285 or 375175__SBML_DOT&SBML_DOT__peg_._154 | -
hydrogen-carbonate:L-glutamine amido-ligase (ADP-forming, carbamate-phosphorylating) | H2O + 2 ATP + L-Glutamine + H2CO3 => 2 ADP + Phosphate + L-Glutamate + 2 H+ + Carbamoylphosphate | cytosol | 6.3.5.5 | (375175__SBML_DOT&SBML_DOT__peg_._1918 or 375175__SBML_DOT&SBML_DOT__peg_._330) and (375175__SBML_DOT&SBML_DOT__peg_._1919 or 375175__SBML_DOT&SBML_DOT__peg_._329) | -
Carbamoyl-phosphate:L-aspartate carbamoyltransferase | L-Aspartate + Carbamoylphosphate => Phosphate + H+ + N-Carbamoyl-L-aspartate | cytosol | 2.1.3.2 | 375175__SBML_DOT&SBML_DOT__peg_._1921 | -
ATP:cytidine 5'-phosphotransferase | ATP + Cytidine <=> ADP + CMP + H+ | cytosol | 2.7.1.-, 2.7.1.213, 2.7.1.48 | 375175__SBML_DOT&SBML_DOT__peg_._862 | -
UTP:cytidine 5'-phosphotransferase | UTP + Cytidine <=> UDP + CMP + H+ | cytosol | 2.7.1.48 | 375175__SBML_DOT&SBML_DOT__peg_._862 | -
Deoxycytidine aminohydrolase | H2O + H+ + Deoxycytidine => NH3 + Deoxyuridine | cytosol | 3.5.4.14, 3.5.4.5 | 375175__SBML_DOT&SBML_DOT__peg_._212 | -
(S)-dihydroorotate:fumarate oxidoreductase | O2 + S-Dihydroorotate => H2O2 + Orotate | cytosol | 1.3.3.1, 1.3.98.1 | 375175__SBML_DOT&SBML_DOT__peg_._2661 | -
Orotidine-5'-phosphate:diphosphate phospho-alpha-D-ribosyl-transferase | PRPP + Orotate => PPi + H+ + Orotidylic acid | cytosol | 2.4.2.10 | 375175__SBML_DOT&SBML_DOT__peg_._1916 or 375175__SBML_DOT&SBML_DOT__peg_._1005 | -
orotidine-5'-phosphate carboxy-lyase (UMP-forming) | H+ + Orotidylic acid => CO2 + UMP | cytosol | 4.1.1.23 | 375175__SBML_DOT&SBML_DOT__peg_._1917 | -
Cytidine aminohydrolase | H2O + H+ + Cytidine => NH3 + Uridine | cytosol | 3.5.4.5 | 375175__SBML_DOT&SBML_DOT__peg_._212 | -
5,6-Dihydrothymine:NAD+ oxidoreductase | NAD + Dihydrothymine <=> NADH + H+ + Thymine | cytosol | 1.3.1.1 | 375175__SBML_DOT&SBML_DOT__peg_._501 | -

Genes: 375175__SBML_DOT&SBML_DOT__peg_._744, 375175__SBML_DOT&SBML_DOT__peg_._1265, 375175__SBML_DOT&SBML_DOT__peg_._1917, 375175__SBML_DOT&SBML_DOT__peg_._1587, 375175__SBML_DOT&SBML_DOT__peg_._1916, 375175__SBML_DOT&SBML_DOT__peg_._1005, 375175__SBML_DOT&SBML_DOT__peg_._1920, 375175__SBML_DOT&SBML_DOT__peg_._862, 375175__SBML_DOT&SBML_DOT__peg_._1377, 375175__SBML_DOT&SBML_DOT__peg_._1665, 375175__SBML_DOT&SBML_DOT__peg_._501, 375175__SBML_DOT&SBML_DOT__peg_._1054, 375175__SBML_DOT&SBML_DOT__peg_._1924, 375175__SBML_DOT&SBML_DOT__peg_._2543, 375175__SBML_DOT&SBML_DOT__peg_._2549, 375175__SBML_DOT&SBML_DOT__peg_._749, 375175__SBML_DOT&SBML_DOT__peg_._1670, 375175__SBML_DOT&SBML_DOT__peg_._1923, 375175__SBML_DOT&SBML_DOT__peg_._285, 375175__SBML_DOT&SBML_DOT__peg_._154, 375175__SBML_DOT&SBML_DOT__peg_._1921, 375175__SBML_DOT&SBML_DOT__peg_._1918, 375175__SBML_DOT&SBML_DOT__peg_._330, 375175__SBML_DOT&SBML_DOT__peg_._1919, 375175__SBML_DOT&SBML_DOT__peg_._329, 375175__SBML_DOT&SBML_DOT__peg_._1513, 375175__SBML_DOT&SBML_DOT__peg_._221, 375175__SBML_DOT&SBML_DOT__peg_._212, 375175__SBML_DOT&SBML_DOT__peg_._2661, 375175__SBML_DOT&SBML_DOT__peg_._1874, 375175__SBML_DOT&SBML_DOT__peg_._898, 375175__SBML_DOT&SBML_DOT__peg_._899, 375175__SBML_DOT&SBML_DOT__peg_._675, 375175__SBML_DOT&SBML_DOT__peg_._1487, 375175__SBML_DOT&SBML_DOT__peg_._843, 375175__SBML_DOT&SBML_DOT__peg_._913, 375175__SBML_DOT&SBML_DOT__peg_._148, 375175__SBML_DOT&SBML_DOT__peg_._1626, 375175__SBML_DOT&SBML_DOT__peg_._528